Fatty Acid Biosynthesis (SMP0437551)

Organism: Prevotella enoeca JCM 12259
Category: Metabolite Pathway / Metabolic
Propagated by homology from SMP0000919

Summary:
The fatty acid biosynthesis starts from acetyl-CoA reacting either with a holo-[acp] through a 3-oxoacyl-[acp] synthase 3 resulting in an acetyl-[acp] or react with hydrogen carbonate through an ATP driven acetyl-CoA carboxylase resulting in a malonyl-CoA. Malonyl-CoA reacts with a holo-acp] through a malonyl-CoA-ACP transacylase resulting in a malonyl-[acp]. This compound can react with a KASI protein resulting in an acetyl-[acp]. A malonyl-[acp] can also react with an acetyl-[acp] through KASI and KASII or with acetyl-CoA through a beta-ketoacyl-ACP synthase to produce an acetoacetyl-[acp]. An acetoacetyl-[acp] is also known as a 3-oxoacyl-[acp]. A 3-oxoacyl-[acp] is reduced through a NDPH mediated 3-oxoacyl-[acp] reductase resulting in a (3R)-3-hydroxyacyl-[acp] (R3 hydroxydecanoyl-[acp]) which can either join the fatty acid metabolism, be dehydrated by an 3R-hydroxymyristoyl-[acp] dehydratase to produce a trans-2-enoyl-[acp] or be dehydrated by a hydroxydecanoyl-[acp] to produce a trans-delta2 decenoyl-[acp]. Trans-2-enoyl-[acp] is reduced by a NADH driven enoyl-[acp] reductase resulting in a 2,3,4-saturated fatty acyl-[acp]. This product then reacts with malonyl-[acp] through KASI and KASII resulting in a holo-acyl carrier protein and a 3- oxoacyl-[acp]. Trans-delta2 decenoyl-[acp] reacts with a 3-hydroxydecanoyl-[acp] dehydrase producing a cis-delta 3-decenoyl-ACP. This product then reacts with KASI to produce a 3-oxo-cis-delta5-dodecenoyl-[acp], which in turn is reduced by a NADPH driven 3-oxoacyl-[acp] resulting in a 3R-hydroxy cis delta5-dodecenoyl-acp. This product is dehydrated by a (3R)-hydroxymyristoyl-[acp] dehydratase resulting in a trans-delta 3- cis-delta 5-dodecenoyl-[acp] which in turn is reduced by a NADH driven enoyl-[acp] reductase resulting in a cis-delta5-dodecenoyl-acp which becomes a metabolite of fatty acid metabolism